# Lysine biosynthesis - Legionella pneumophila subsp. pneumophila LPE509
KEGG pathway lpu00300
Organism: Legionella pneumophila subsp. pneumophila LPE509 (Prokaryotes > Bacteria > other Gammaproteobacteria > Legionella)
Derived from the reference map by orthology, which does not show that the pathway is active here.
Class: Metabolism > Amino acid metabolism

Lysine biosynthesis, succinyl-DAP pathway, aspartate => lysine (module M00016, complete in this genome)
1) L-Aspartate => 4-Phospho-L-aspartate. ATP + L-Aspartate <=> ADP + 4-Phospho-L-aspartate (R00480, EC 2.7.2.4). Catalysed by bifunctional diaminopimelate decarboxylase / aspartate kinase: LPE509_01376.
2) 4-Phospho-L-aspartate => L-Aspartate 4-semialdehyde. L-Aspartate 4-semialdehyde + Orthophosphate + NADP+ <=> 4-Phospho-L-aspartate + NADPH + H+ (R02291, EC 1.2.1.11). Catalysed by aspartate-semialdehyde dehydrogenase: LPE509_00791.
3) L-Aspartate 4-semialdehyde => (2S,4S)-4-Hydroxy-2,3,4,5-tetrahydrodipicolinate. L-Aspartate 4-semialdehyde + Pyruvate <=> (2S,4S)-4-Hydroxy-2,3,4,5-tetrahydrodipicolinate + H2O (R10147, EC 4.3.3.7). Catalysed by 4-hydroxy-tetrahydrodipicolinate synthase: LPE509_00778.
4) (2S,4S)-4-Hydroxy-2,3,4,5-tetrahydrodipicolinate => 2,3,4,5-Tetrahydrodipicolinate. 2,3,4,5-Tetrahydrodipicolinate + NAD+ + H2O <=> (2S,4S)-4-Hydroxy-2,3,4,5-tetrahydrodipicolinate + NADH + H+ (R04198, EC 1.17.1.8). Catalysed by 4-hydroxy-tetrahydrodipicolinate reductase: LPE509_03106. Alternatively: 2,3,4,5-Tetrahydrodipicolinate + NADP+ + H2O <=> (2S,4S)-4-Hydroxy-2,3,4,5-tetrahydrodipicolinate + NADPH + H+ (R04199, EC 1.17.1.8). Catalysed by 4-hydroxy-tetrahydrodipicolinate reductase: LPE509_03106.
5) 2,3,4,5-Tetrahydrodipicolinate => N-Succinyl-2-L-amino-6-oxoheptanedioate. Succinyl-CoA + 2,3,4,5-Tetrahydrodipicolinate + H2O <=> CoA + N-Succinyl-2-L-amino-6-oxoheptanedioate (R04365, EC 2.3.1.117). Catalysed by 2,3,4,5-tetrahydropyridine-2,6-dicarboxylate N-succinyltransferase: LPE509_02325.
6) N-Succinyl-2-L-amino-6-oxoheptanedioate <=> N-Succinyl-LL-2,6-diaminoheptanedioate. N-Succinyl-LL-2,6-diaminoheptanedioate + 2-Oxoglutarate <=> N-Succinyl-2-L-amino-6-oxoheptanedioate + L-Glutamate (R04475, EC 2.6.1.17). Catalysed by acetylornithine/N-succinyldiaminopimelate aminotransferase: LPE509_00037.
7) N-Succinyl-LL-2,6-diaminoheptanedioate => LL-2,6-Diaminoheptanedioate. N-Succinyl-LL-2,6-diaminoheptanedioate + H2O <=> Succinate + LL-2,6-Diaminoheptanedioate (R02734, EC 3.5.1.18). Catalysed by succinyl-diaminopimelate desuccinylase: LPE509_02326.
8) LL-2,6-Diaminoheptanedioate <=> meso-2,6-Diaminoheptanedioate (R02735, EC 5.1.1.7). Catalysed by diaminopimelate epimerase: LPE509_02868.
9) meso-2,6-Diaminoheptanedioate => L-Lysine. meso-2,6-Diaminoheptanedioate <=> L-Lysine + CO2 (R00451, EC 4.1.1.20). Catalysed by bifunctional diaminopimelate decarboxylase / aspartate kinase: LPE509_01376.

Further reactions
- meso-2,6-Diaminoheptanedioate => UDP-N-acetylmuramoyl-L-alanyl-gamma-D-glutamyl-meso-2,6-diaminopimelate. ATP + UDP-N-acetylmuramoyl-L-alanyl-D-glutamate + meso-2,6-Diaminoheptanedioate <=> ADP + Orthophosphate + UDP-N-acetylmuramoyl-L-alanyl-gamma-D-glutamyl-meso-2,6-diaminopimelate (R02788, EC 6.3.2.13). Catalysed by UDP-N-acetylmuramoyl-L-alanyl-D-glutamate--2,6-diaminopimelate ligase: LPE509_02294.
- UDP-N-acetylmuramoyl-L-alanyl-gamma-D-glutamyl-meso-2,6-diaminopimelate => UDP-N-acetylmuramoyl-L-alanyl-D-glutamyl-6-carboxy-L-lysyl-D-alanyl-D-alanine. ATP + UDP-N-acetylmuramoyl-L-alanyl-gamma-D-glutamyl-meso-2,6-diaminopimelate + D-Alanyl-D-alanine <=> ADP + Orthophosphate + UDP-N-acetylmuramoyl-L-alanyl-D-glutamyl-6-carboxy-L-lysyl-D-alanyl-D-alanine (R04617, EC 6.3.2.10). Catalysed by UDP-N-acetylmuramoyl-tripeptide--D-alanyl-D-alanine ligase: LPE509_00416.

Modules complete in this genome
- Lysine biosynthesis, succinyl-DAP pathway, aspartate => lysine (M00016)
